KDO2-Lipid A biosynthesis in Sulfurimonas denitrificans DSM 1251
Subsystem of Thiomicrospira denitrificans ATCC 33889 SEED model (ModelSEED/ProjectNotebooks), a genome-scale metabolic model of Sulfurimonas denitrificans DSM 1251. It holds 6 reactions and 5 genes.

1. (R)-3-Hydroxytetradecanoly-[acyl-carrier-protein]:UDP-N-acetyl- (rxn06729), EC 2.3.1.129
   UDP-N-acetylglucosamine + HMA → UDP-3-O-(beta-hydroxymyristoyl)-N-acetylglucosamine + ACP  (cytosol)
   Genes: peg.785

2. 2-Dehydro-3-deoxy-D-octonate-8-phosphate (rxn02331), EC 2.5.1.55
   H2O + Phosphoenolpyruvate + D-Arabinose5-phosphate → Phosphate + H+ + 3-Deoxy-D-manno-octulosonate8-phosphate  (cytosol)
   Genes: peg.1497

3. 3-Deoxy-D-manno-octulosonate-8-phosphate 8-phosphohydrolase (rxn02404), EC 3.1.3.45
   H2O + 3-Deoxy-D-manno-octulosonate8-phosphate → Phosphate + H+ + KDO  (cytosol)
   Genes: peg.1911

4. D-Arabinose-5-phosphate ketol-isomerase (rxn01117), EC 5.3.1.13
   D-Arabinose5-phosphate ⇌ D-Ribulose5-phosphate  (cytosol)
   Genes: peg.221

5. 3-deoxy-D-manno-octulosonic acid transferase (rxn03182), EC 2.-.-.-
   CMP-KDO + Lipid IV(A) ⇌ CMP + KDO-lipid IV(A)  (cytosol)
   Genes: peg.1636

6. 3-deoxy-D-manno-octulosonic acid transferase (rxn03439), EC 2.-.-.-
   CMP-KDO + KDO-lipid IV(A) ⇌ CMP + kdo2-lipid iva  (cytosol)
   Genes: peg.1636

Genes: peg.785, peg.1497, peg.1636, peg.1911, peg.221